Folate biosynthesis in Eubacterium rectale DSM 17629
Subsystem of Path2Models BMID000000142384, a genome-scale metabolic model of Eubacterium rectale DSM 17629. It holds 10 reactions and 3 genes.
The model assigns no subsystems; reactions are grouped by the KEGG pathway of their KEGG reaction, so a group may be only a fragment of its pathway. Arrows are two-way because the pipeline did not curate directions.

1. dihydrofolate:NAD+ oxidoreductase, EC 1.5.1.3
   H(+) + NADH(2-) + folate <-> dihydrofolate(2-) + NAD(+)  (intracellular)
   Genes: EUR_22730

2. 5,6,7,8-tetrahydrofolate:NAD+ oxidoreductase, EC 1.5.1.3
   H(+) + NADH(2-) + dihydrofolate(2-) <-> (6S)-5,6,7,8-tetrahydrofolate + NAD(+)  (intracellular)
   Genes: EUR_22730

3. 5,6,7,8-tetrahydrofolate:NAD+ oxidoreductase, EC 1.5.1.3
   2 H(+) + 2 NADH(2-) + folate <-> (6S)-5,6,7,8-tetrahydrofolate + 2 NAD(+)  (intracellular)
   Genes: EUR_22730

4. 5,6,7,8-tetrahydrofolate:NADP+ oxidoreductase, EC 1.5.1.3
   H(+) + dihydrofolate(2-) + NADPH <-> NADP(+) + (6S)-5,6,7,8-tetrahydrofolate  (intracellular)
   Genes: EUR_22730

5. dihydrofolate:NADP+ oxidoreductase, EC 1.5.1.3
   H(+) + NADPH + folate <-> dihydrofolate(2-) + NADP(+)  (intracellular)
   Genes: EUR_22730

6. 7,8-dihydropteroate:L-glutamate ligase (ADP-forming), EC 6.3.2.12, 6.3.2.17
   H(+) + dihydrofolate(2-) + ADP + phosphate <-> ATP + L-glutamate + 7,8-dihydropteroate  (intracellular)
   Genes: EUR_27460

7. Tetrahydrofolyl-[Glu](n):L-glutamate gamma-ligase (ADP-forming), EC 6.3.2.17
   Tetrahydrofolyl-[Glu](n) + ATP + L-glutamate <-> Tetrahydrofolyl-[Glu](n) + ADP + phosphate  (intracellular)
   Genes: EUR_27460

8. Tetrahydrofolate:L-glutamate gamma-ligase (ADP-forming), EC 6.3.2.17
   ATP + (6S)-5,6,7,8-tetrahydrofolate + L-glutamate <-> a tetrahydrofolate-glutamate + ADP + phosphate  (intracellular)
   Genes: EUR_27460

9. 5,6,7,8-tetrahydrofolate:NADP+ oxidoreductase, EC 1.5.1.3
   2 H(+) + 2 NADPH + folate <-> 2 NADP(+) + (6S)-5,6,7,8-tetrahydrofolate  (intracellular)
   Genes: EUR_22730

10. GTP 8,9-lyase (cyclic pyranopterin monophosphate-forming), EC 4.1.99.18
   H2O + GTP <-> diphosphate(3-) + cyclic pyranopterin monophosphate hydrate  (intracellular)
   Genes: EUR_05950